Starch and sucrose metabolism in Lactobacillus amylovorus 30SC
Subsystem of EMBL GEMs Lactobacillus amylovorus 30SC, a genome-scale metabolic model of Lactobacillus amylovorus 30SC. It holds 6 reactions and 6 genes.
The model file names no subsystems; reactions are grouped by the subsystem or pathway that their identifiers have in BiGG, VMH, KEGG or MetaCyc, so a group may be only a fragment of its pathway.

1. Beta-glucosidase, EC 3.2.1.74
   H2O + Cellobiose → 2 D-Glucose  (cytosol)
   Genes: WP_013437596.1

2. Beta-glucoside kinase
   ATP + H2O + Cellobiose → ADP + D-Glucose 6-phosphate + D-Glucose + H+  (cytosol)
   Genes: WP_013641785.1

3. Beta-fructofuranosidase
   H2O + Alpha,alpha'-Trehalose 6-phosphate → D-Fructose + D-Glucose 6-phosphate  (cytosol)
   Genes: WP_013642408.1

4. Maltose 6  phosphate glucosidase, EC 3.2.1.122
   H2O + Maltose 6'-phosphate → D-Glucose 6-phosphate + D-Glucose  (cytosol)
   Genes: WP_013642408.1

5. Alpha glucosidase, EC 3.2.1.20
   H2O + Maltose → 2 D-Glucose  (cytosol)
   Genes: WP_013641453.1 or WP_013642540.1

6. Maltose phosphorylase, EC 2.4.1.8
   Maltose + Phosphate → D-Glucose + Beta D Glucose 1 phosphate  (cytosol)
   Genes: WP_013438718.1